One subsystem of output_orthofinder_from_ec042 (PaulineGHG/aucomana), a genome-scale metabolic model of an organism or community that the file does not name: 7 reactions and 7 genes.

- H+ + pyruvate + D-glyceraldehyde 3-phosphate → 1-deoxy-D-xylulose 5-phosphate + CO2 in the cytosol. 1-deoxyxylulose-5-phosphate synthase, encoded by UTI89_C0443.
- 1-deoxy-D-xylulose 5-phosphate + 3-amino-1-hydroxyacetone 1-phosphate → H+ + pyridoxine 5'-phosphate + phosphate + 2 H2O in the cytosol. pyridoxine 5'-phosphate synthase, encoded by UTI89_C2885.
- dioxygen + pyridoxine 5'-phosphate → hydrogen peroxide + pyridoxal 5'-phosphate in the cytosol. pyridoxamine 5'-phosphate oxidase, encoded by UTI89_C1829.
- D-erythrose 4-phosphate + NAD+ + H2O → 4-phospho-D-erythronate + NADH + 2 H+ in the cytosol. D-erythrose 4-phosphate dehydrogenase, encoded by UTI89_C3310.
- NAD+ + 4-phospho-D-erythronate → H+ + (3R)-3-hydroxy-2-oxo-4 phosphooxybutanoate + NADH in the cytosol. erythronate-4-phosphate dehydrogenase, encoded by UTI89_C2605.
- 4-phosphooxy-L-threonine + 2-oxoglutarate ⇌ (3R)-3-hydroxy-2-oxo-4 phosphooxybutanoate + L-glutamate in the cytosol. phosphoserine aminotransferase, encoded by UTI89_C0978.
- 4-phosphooxy-L-threonine + NAD+ → 3-amino-1-hydroxyacetone 1-phosphate + CO2 + NADH in the cytosol. 4-hydroxythreonine-4-phosphate dehydrogenase, encoded by UTI89_C0059.

Genes: UTI89_C0443, UTI89_C3310, UTI89_C2605, UTI89_C2885, UTI89_C1829, UTI89_C0978, UTI89_C0059

Subsystem: pyridoxal 5'-phosphate biosynthesis I